Streptomycin biosynthesis in Haemophilus pittmaniae (metagenomic species pangenome msp_1476)
Subsystem of Gut microbiome atlas model msp_1476, a genome-scale metabolic model of Haemophilus pittmaniae (metagenomic species pangenome msp_1476). It holds 3 reactions.
The model file names no subsystems; reactions are grouped by the subsystem or pathway that their identifiers have in BiGG, VMH, KEGG or MetaCyc, so a group may be only a fragment of its pathway.

1. myo-Inositol:NAD+ 2-oxidoreductase (rxn00879), EC 1.1.1.18
   NADH + H+ + 2-Inosose => NAD + L-Inositol  (cytosol)

2. 1D-myo-Inositol 3-phosphate phosphahydrolase (rxn00883), EC 3.1.3.25
   H2O + Inositol 3-phosphate => Phosphate + H+ + L-Inositol  (cytosol)

3. dTDPglucose 4,6-hydro-lyase (rxn01997), EC 4.2.1.46
   dTDPglucose => H2O + dTDP-4-oxo-6-deoxy-D-glucose  (cytosol)